AGORA2 Enterococcus faecalis OG1X: Pyrimidine synthesis
Organism: Enterococcus faecalis OG1X
22 reactions and 17 genes.

1. Carbamoyl-Phosphate Synthase (Glutamine-Hydrolysing) (CBPS), EC 6.3.5.5
   2 ATP + L-glutamine + Water + Bicarbonate -> 2 ADP + Carbamoyl phosphate + L-glutamate + 2 proton + hydrogenphosphate  (cytosol)
   Genes: 1027372.3.2249_4.peg or 1027372.3.2250_1.peg
   Rhea 18636; KEGG R00575; MetaNetX MNXR96485

2. aspartate carbamoyltransferase (ASPCT), EC 2.1.3.2
   L-aspartate + Carbamoyl phosphate -> N-Carbamoyl-L-aspartate + proton + hydrogenphosphate  (cytosol)
   Genes: 1027372.3.2247_5.peg
   Rhea 20016; KEGG R01397; MetaNetX MNXR96080

3. Dihydroorotase (DHORTS), EC 3.5.2.3
   (S)-dihydroorotate + Water <-> N-Carbamoyl-L-aspartate + proton  (cytosol)
   Genes: 1027372.3.2248_6.peg
   Rhea 24299; KEGG R01993; MetaNetX MNXR97428

4. CTP Synthase (Glutamine) (CTPS2), EC 6.3.4.2
   ATP + L-glutamine + Water + UTP -> ADP + CTP + L-glutamate + 2 proton + hydrogenphosphate  (cytosol)
   Genes: 1027372.3.1676_19.peg
   Rhea 26429; KEGG R00573; MetaNetX MNXR96945

5. Fumarate dependent DHORD (DHORDfum), EC 1.3.98.1
   (S)-dihydroorotate + Fumarate -> Orotate + Succinate  (cytosol)
   Genes: 1027372.3.620_9.peg

6. Orotidine-5-phosphate pyrophosphate phosphoribosyltransferase (OROTPT), EC 2.4.2.10
   Orotate + 5-Phospho-alpha-D-ribose 1-diphosphate -> Orotidine 5-phosphate + Diphosphate  (cytosol)
   Genes: 1027372.3.2254_13.peg
   MetaNetX MNXR69599

7. Orotidine-5-Phosphate Decarboxylase (OMPDC), EC 4.1.1.23
   proton + Orotidine 5-phosphate -> Carbon dioxide + UMP  (cytosol)
   Genes: 1027372.3.2253_14.peg
   Rhea 11599; KEGG R00965; MetaNetX MNXR102190

8. Uridine Kinase (ATP:Uridine) (URIK1), EC 2.7.1.213, 2.7.1.48
   ATP + Uridine -> ADP + proton + UMP  (cytosol)
   Genes: OG1X_RS08570 or WP_002355702.1
   KEGG R00964; MetaNetX MNXR105162

9. cytidine kinase (dCTP:Cytidine) (URIK10), EC 2.7.1.48
   Cytidine + dCTP -> CMP + dCDP + proton  (cytosol)
   Genes: OG1X_RS08570
   MetaNetX MNXR73903

10. cytidine kinase (dUTP:Cytidine) (URIK11), EC 2.7.1.48
   Cytidine + dUTP -> CMP + dUDP + proton  (cytosol)
   Genes: OG1X_RS08570
   MetaNetX MNXR73904

11. cytidine kinase (dATP:Cytidine) (URIK12), EC 2.7.1.48
   Cytidine + dATP -> CMP + dADP + proton  (cytosol)
   Genes: OG1X_RS08570
   MetaNetX MNXR59265

12. cytidine kinase (dGTP:Cytidine) (URIK13), EC 2.7.1.48
   Cytidine + dGTP -> CMP + dGDP + proton  (cytosol)
   Genes: OG1X_RS08570
   MetaNetX MNXR73843

13. cytidine kinase (dTTP:Cytidine) (URIK14), EC 2.7.1.48
   Cytidine + dTTP -> CMP + dTDP + proton  (cytosol)
   Genes: OG1X_RS08570
   MetaNetX MNXR73844

14. uridine kinase (GTP:Uridine) (URIK2), EC 2.7.1.48
   GTP + Uridine -> GDP + proton + UMP  (cytosol)
   Genes: OG1X_RS08570 or WP_002355702.1
   KEGG R00968; MetaNetX MNXR105163

15. uridine kinase (ITP:Uridine) (URIK3), EC 2.7.1.48
   ITP(3-) + Uridine -> proton + IDP(3-) + UMP  (cytosol)
   Genes: OG1X_RS08570 or WP_002355702.1
   KEGG R00970; MetaNetX MNXR105164

16. uridine kinase (UTP:Uridine) (URIK4), EC 2.7.1.48
   Uridine + UTP -> proton + UDP + UMP  (cytosol)
   Genes: OG1X_RS08570
   MetaNetX MNXR73712

17. uridine kinase (dCTP:Uridine) (URIK5), EC 2.7.1.48
   dCTP + Uridine -> dCDP + proton + UMP  (cytosol)
   Genes: OG1X_RS08570
   MetaNetX MNXR73895

18. uridine kinase (dUTP:Uridine) (URIK6), EC 2.7.1.48
   dUTP + Uridine -> dUDP + proton + UMP  (cytosol)
   Genes: OG1X_RS08570
   MetaNetX MNXR73896

19. uridine kinase (dATP:Uridine) (URIK7), EC 2.7.1.48
   dATP + Uridine -> dADP + proton + UMP  (cytosol)
   Genes: OG1X_RS08570
   MetaNetX MNXR59266

20. uridine kinase (dGTP:Uridine) (URIK8), EC 2.7.1.48
   dGTP + Uridine -> dGDP + proton + UMP  (cytosol)
   Genes: OG1X_RS08570
   MetaNetX MNXR73814

21. uridine kinase (dTTP:Uridine) (URIK9), EC 2.7.1.48
   dTTP + Uridine -> dTDP + proton + UMP  (cytosol)
   Genes: OG1X_RS08570
   MetaNetX MNXR73845

22. yUMP synthetase (YUMPS), EC 4.2.1.70
   alpha-D-Ribose 5-phosphate + uracil <-> Water + Pseudouridine 5-phosphate  (cytosol)
   Genes: (OG1X_RS04225 and (OG1X_RS10610 or OG1X_RS15775)) or (OG1X_RS14770 and unknown gene and OG1X_RS10120 and unknown genes and (WP_002357624.1 or OG1X_RS12720))
   MetaNetX MNXR70083